AGORA 1.03 Bacillus amyloliquefaciens subsp. amyloliquefaciens DC-12: Squalene and cholesterol synthesis
Organism: Bacillus amyloliquefaciens subsp. amyloliquefaciens DC-12
3 reactions and 5 genes.

1. Hydroxymethylglutaryl CoA synthase, EC 2.3.3.10
   Coenzyme A + proton + Hydroxymethylglutaryl-CoA ⇌ Acetoacetyl-CoA + Acetyl-CoA + Water  (cytosol)
   Genes: g.207940.CDS.1377 or g.207940.CDS.1105

2. Isopentenyl-Diphosphate D-Isomerase, EC 5.3.3.2
   Isopentenyl diphosphate ⇌ Dimethylallyl diphosphate  (cytosol)
   Genes: g.207940.CDS.1452

3. Mevalonate Kinase (ATP) Cytosol
   ATP + (R)-mevalonate → (R)-5-phosphonatomevalonate(3-) + ADP + proton  (cytosol)
   Genes: g.207940.CDS.2553 or g.207940.CDS.3753

Genes: g.207940.CDS.1377, g.207940.CDS.1105, g.207940.CDS.1452, g.207940.CDS.2553, g.207940.CDS.3753